Path2Models BMID000000142618: Sphingolipid metabolism
Organism: Brachyspira pilosicoli P43/6/78
2 reactions and 3 genes.
The model assigns no subsystems; reactions are grouped by the KEGG pathway of their KEGG reaction, so a group may be only a fragment of its pathway. Arrows are two-way because the pipeline did not curate directions.

1. Digalactosylceramide galactohydrolase, EC 3.2.1.22
   H2O + lactosyl-N-acylsphingosine ⇌ D-galactosyl-N-acylsphingosine + D-galactopyranose  (intracellular)
   Genes: BPP43_01660 or BPP43_01805

2. Sulfatide sulfohydrolase, EC 3.1.6.1, 3.1.6.8
   2 H(+) + D-galactosyl-N-acylsphingosine + sulfate ⇌ galactosylceramide sulfate + H2O  (intracellular)
   Genes: BPP43_10795

Genes: BPP43_01660, BPP43_01805, BPP43_10795